# 2-Oxocarboxylic acid metabolism - Neobacillus novalis
KEGG pathway nnv01210
Organism: Neobacillus novalis (Prokaryotes > Bacteria > Bacilli > Neobacillus)
Genes are placed on KEGG's reference pathway by orthology. The organism may not use every step.
Class: Pathway map

[Valine/isoleucine biosynthesis, pyruvate => valine / 2-oxobutanoate => isoleucine (module M00019, complete in this genome)]
Step 1: Pyruvate => (S)-2-Acetolactate. (S)-2-Acetolactate + CO2 <=> 2 Pyruvate (R00226, EC 2.2.1.6). Catalysed by acetolactate synthase I/II/III large subunit: ilvB (QNH39_05625), QNH39_21490, QNH39_24690; acetolactate synthase I/III small subunit: ilvN (QNH39_05620).
Step 2: (S)-2-Acetolactate <=> 3-Hydroxy-3-methyl-2-oxobutanoic acid (R05071, EC 1.1.1.86). Catalysed by ketol-acid reductoisomerase: ilvC (QNH39_05615).
Step 3: 3-Hydroxy-3-methyl-2-oxobutanoic acid => (R)-2,3-Dihydroxy-3-methylbutanoate. (R)-2,3-Dihydroxy-3-methylbutanoate + NADP+ <=> 3-Hydroxy-3-methyl-2-oxobutanoic acid + NADPH + H+ (R04440, EC 1.1.1.86). Catalysed by ketol-acid reductoisomerase: ilvC.
  Alternative to steps 2-3: (S)-2-Acetolactate => (R)-2,3-Dihydroxy-3-methylbutanoate. (R)-2,3-Dihydroxy-3-methylbutanoate + NADP+ <=> (S)-2-Acetolactate + NADPH + H+ (R04439, EC 1.1.1.86). Catalysed by ketol-acid reductoisomerase: ilvC.
Step 4: (R)-2,3-Dihydroxy-3-methylbutanoate => 3-Methyl-2-oxobutanoic acid. (R)-2,3-Dihydroxy-3-methylbutanoate <=> 3-Methyl-2-oxobutanoic acid + H2O (R04441, EC 4.2.1.9). Catalysed by dihydroxy-acid dehydratase: ilvD (QNH39_05630).
Step 5: 3-Methyl-2-oxobutanoic acid <=> L-Valine. L-Valine + 2-Oxoglutarate <=> 3-Methyl-2-oxobutanoic acid + L-Glutamate (R01214, EC 2.6.1.42). Catalysed by branched-chain amino acid aminotransferase: QNH39_03610, ilvE (QNH39_05635).
Step 6: New starting compound: 2-Oxobutanoate => (S)-2-Aceto-2-hydroxybutanoate. Pyruvate + 2-Oxobutanoate <=> (S)-2-Aceto-2-hydroxybutanoate + CO2 (R08648, EC 2.2.1.6). Catalysed by acetolactate synthase I/II/III large subunit: ilvB, QNH39_21490, QNH39_24690; acetolactate synthase I/III small subunit: ilvN.
Step 7: (S)-2-Aceto-2-hydroxybutanoate <=> (R)-3-Hydroxy-3-methyl-2-oxopentanoate (R05069, EC 1.1.1.86). Catalysed by ketol-acid reductoisomerase: ilvC.
Step 8: (R)-3-Hydroxy-3-methyl-2-oxopentanoate => (R)-2,3-Dihydroxy-3-methylpentanoate. (R)-2,3-Dihydroxy-3-methylpentanoate + NADP+ <=> (R)-3-Hydroxy-3-methyl-2-oxopentanoate + NADPH + H+ (R05068, EC 1.1.1.86). Catalysed by ketol-acid reductoisomerase: ilvC.
Step 9: (R)-2,3-Dihydroxy-3-methylpentanoate => (S)-3-Methyl-2-oxopentanoic acid. (R)-2,3-Dihydroxy-3-methylpentanoate <=> (S)-3-Methyl-2-oxopentanoic acid + H2O (R05070, EC 4.2.1.9). Catalysed by dihydroxy-acid dehydratase: ilvD.
Step 10: (S)-3-Methyl-2-oxopentanoic acid <=> L-Isoleucine. L-Isoleucine + 2-Oxoglutarate <=> (S)-3-Methyl-2-oxopentanoic acid + L-Glutamate (R02199, EC 2.6.1.42). Catalysed by branched-chain amino acid aminotransferase: QNH39_03610, ilvE.

[Citrate cycle, first carbon oxidation, oxaloacetate => 2-oxoglutarate (module M00010, complete in this genome)]
Step 1: Oxaloacetate + Acetyl-CoA => Citrate. Citrate + CoA <=> Acetyl-CoA + H2O + Oxaloacetate (R00351, EC 2.3.3.1, 2.3.3.5). Catalysed by citrate synthase: QNH39_05375, citZ (QNH39_20280).
Step 2: Citrate => Isocitrate. Citrate <=> cis-Aconitate + H2O (R01325, EC 4.2.1.3). Catalysed by aconitate hydratase: acnA (QNH39_13535). Then: Isocitrate <=> cis-Aconitate + H2O (R01900, EC 4.2.1.3). Catalysed by aconitate hydratase: acnA. Alternatively: Citrate <=> Isocitrate (R01324, EC 4.2.1.3). Catalysed by aconitate hydratase: acnA.
Step 3: Isocitrate => 2-Oxoglutarate. Isocitrate + NADP+ <=> Oxalosuccinate + NADPH + H+ (R01899, EC 1.1.1.42). Catalysed by isocitrate dehydrogenase: icd (QNH39_20275). Then: Oxalosuccinate <=> 2-Oxoglutarate + CO2 (R00268, EC 1.1.1.42). Catalysed by isocitrate dehydrogenase: icd. Alternatively: Isocitrate + NADP+ <=> 2-Oxoglutarate + CO2 + NADPH + H+ (R00267, EC 1.1.1.42). Catalysed by isocitrate dehydrogenase: icd.

[Ornithine biosynthesis, glutamate => ornithine (module M00028, complete in this genome)]
Step 1: L-Glutamate => N-Acetyl-L-glutamate. Acetyl-CoA + L-Glutamate <=> CoA + N-Acetyl-L-glutamate (R00259, EC 2.3.1.1). Catalysed by glutamate N-acetyltransferase / amino-acid N-acetyltransferase: argJ (QNH39_06695).
Step 2: N-Acetyl-L-glutamate => N-Acetyl-L-glutamate 5-phosphate. ATP + N-Acetyl-L-glutamate <=> ADP + N-Acetyl-L-glutamate 5-phosphate (R02649, EC 2.7.2.8). Catalysed by acetylglutamate kinase: argB (QNH39_06700).
Step 3: N-Acetyl-L-glutamate 5-phosphate => N-Acetyl-L-glutamate 5-semialdehyde. N-Acetyl-L-glutamate 5-semialdehyde + Orthophosphate + NADP+ <=> N-Acetyl-L-glutamate 5-phosphate + NADPH + H+ (R03443, EC 1.2.1.38). Catalysed by N-acetyl-gamma-glutamyl-phosphate reductase: argC (QNH39_06690).
Step 4: N-Acetyl-L-glutamate 5-semialdehyde => N-Acetylornithine. N-Acetylornithine + 2-Oxoglutarate <=> N-Acetyl-L-glutamate 5-semialdehyde + L-Glutamate (R02283, EC 2.6.1.11). Catalysed by acetylornithine/N-succinyldiaminopimelate aminotransferase: QNH39_06705.
Step 5: N-Acetylornithine => L-Ornithine. N-Acetylornithine + H2O <=> Acetate + L-Ornithine (R00669, EC 3.5.1.16). Catalysed by acetylornithine deacetylase: QNH39_16790. Alternatively: N-Acetylornithine + L-Glutamate <=> L-Ornithine + N-Acetyl-L-glutamate (R02282, EC 2.3.1.35). Catalysed by glutamate N-acetyltransferase / amino-acid N-acetyltransferase: argJ.

[Leucine biosynthesis, 2-oxoisovalerate => 2-oxoisocaproate (module M00432, complete in this genome)]
Step 1: 3-Methyl-2-oxobutanoic acid + Acetyl-CoA => alpha-Isopropylmalate. alpha-Isopropylmalate + CoA <=> Acetyl-CoA + 3-Methyl-2-oxobutanoic acid + H2O (R01213, EC 2.3.3.13). Catalysed by 2-isopropylmalate synthase: QNH39_05610.
Step 2: alpha-Isopropylmalate => (2R,3S)-3-Isopropylmalate. alpha-Isopropylmalate <=> 2-Isopropylmaleate + H2O (R03968, EC 4.2.1.33). Catalysed by 3-isopropylmalate/(R)-2-methylmalate dehydratase large subunit: leuC (QNH39_05595); 3-isopropylmalate/(R)-2-methylmalate dehydratase small subunit: leuD (QNH39_05590). Then: (2R,3S)-3-Isopropylmalate <=> 2-Isopropylmaleate + H2O (R04001, EC 4.2.1.33). Catalysed by 3-isopropylmalate/(R)-2-methylmalate dehydratase large subunit: leuC; 3-isopropylmalate/(R)-2-methylmalate dehydratase small subunit: leuD.
Step 3: (2R,3S)-3-Isopropylmalate => 4-Methyl-2-oxopentanoate. (2R,3S)-3-Isopropylmalate + NAD+ <=> (2S)-2-Isopropyl-3-oxosuccinate + NADH + H+ (R04426, EC 1.1.1.85). Catalysed by 3-isopropylmalate dehydrogenase: leuB (QNH39_05605). Then: 4-Methyl-2-oxopentanoate + CO2 <=> (2S)-2-Isopropyl-3-oxosuccinate (R01652). Non-enzymatic.

[Isoleucine biosynthesis, pyruvate => 2-oxobutanoate (module M00535, partly present)]
Step 1: Pyruvate => (R)-2-Methylmalate. Reaction R07399. No gene is listed for this step.
Step 2: (R)-2-Methylmalate => 2-Methylmaleate. (R)-2-Methylmalate <=> 2-Methylmaleate + H2O (R03896, EC 4.2.1.35). Catalysed by 3-isopropylmalate/(R)-2-methylmalate dehydratase large subunit: leuC; 3-isopropylmalate/(R)-2-methylmalate dehydratase small subunit: leuD.
Step 3: 2-Methylmaleate => D-erythro-3-Methylmalate. 2-Methylmaleate + H2O <=> D-erythro-3-Methylmalate (R03898, EC 4.2.1.35). Catalysed by 3-isopropylmalate/(R)-2-methylmalate dehydratase large subunit: leuC; 3-isopropylmalate/(R)-2-methylmalate dehydratase small subunit: leuD.
Step 4: D-erythro-3-Methylmalate => 2-Oxobutanoate. 2-Oxobutanoate + CO2 + NADH + H+ <=> D-erythro-3-Methylmalate + NAD+ (R00994, EC 1.1.1.85). Catalysed by 3-isopropylmalate dehydrogenase: leuB.

[Further reactions]
  L-Aspartate => 4-Phospho-L-aspartate. ATP + L-Aspartate <=> ADP + 4-Phospho-L-aspartate (R00480, EC 2.7.2.4). Catalysed by aspartate kinase: dapG (QNH39_09795), QNH39_16300, QNH39_20055.
  4-Phospho-L-aspartate => L-Aspartate 4-semialdehyde. L-Aspartate 4-semialdehyde + Orthophosphate + NADP+ <=> 4-Phospho-L-aspartate + NADPH + H+ (R02291, EC 1.2.1.11). Catalysed by aspartate-semialdehyde dehydrogenase: asd (QNH39_09790).
  Links 2-Oxoglutarate + L-Phenylalanine and L-Glutamate + Phenylpyruvate. L-Phenylalanine + 2-Oxoglutarate <=> Phenylpyruvate + L-Glutamate (R00694, EC 2.6.1.1). Catalysed by aspartate aminotransferase: QNH39_17350.
  Links 2-Oxoglutarate + L-Tyrosine and L-Glutamate + 3-(4-Hydroxyphenyl)pyruvate. L-Tyrosine + 2-Oxoglutarate <=> 3-(4-Hydroxyphenyl)pyruvate + L-Glutamate (R00734, EC 2.6.1.1). Catalysed by aspartate aminotransferase: QNH39_17350.
  2-Oxoglutarate => Succinyl-CoA. 2 Reduced ferredoxin + Succinyl-CoA + CO2 + 2 H+ <=> 2 Oxidized ferredoxin + 2-Oxoglutarate + CoA (R01197, EC 1.2.7.11, 1.2.7.3). Catalysed by 2-oxoglutarate/2-oxoacid ferredoxin oxidoreductase subunit alpha: QNH39_07170, QNH39_09910; 2-oxoglutarate/2-oxoacid ferredoxin oxidoreductase subunit beta: QNH39_07175, QNH39_09915; 2-oxoglutarate ferredoxin oxidoreductase subunit delta: QNH39_07165; 2-oxoglutarate ferredoxin oxidoreductase subunit gamma: QNH39_07180.
  2-Oxoglutarate => Succinyl-CoA. 2-Oxoglutarate + CoA + NAD+ <=> Succinyl-CoA + CO2 + NADH + H+ (R08549, EC 1.2.1.105). Catalysed by 2-oxoglutarate dehydrogenase E1 component: QNH39_16545; dihydrolipoyl dehydrogenase: lpdA (QNH39_08880), lpdA (QNH39_18125); 2-oxoglutarate dehydrogenase E2 component (dihydrolipoamide succinyltransferase): odhB (QNH39_16540).
  2-Oxoadipate => Glutaryl-CoA. 2-Oxoadipate + CoA + NAD+ <=> Glutaryl-CoA + CO2 + NADH + H+ (R01933, EC 1.2.1.-). Catalysed by dihydrolipoyl dehydrogenase: lpdA; 2-oxoglutarate dehydrogenase E2 component (dihydrolipoamide succinyltransferase): odhB.
  Pyruvate => Acetyl-CoA. Pyruvate + CoA + NAD+ <=> Acetyl-CoA + CO2 + NADH + H+ (R00209, EC 1.2.1.104). Catalysed by pyruvate dehydrogenase E1 component subunit alpha: pdhA (QNH39_08865); pyruvate dehydrogenase E1 component subunit beta: QNH39_08870; dihydrolipoyl dehydrogenase: lpdA; pyruvate dehydrogenase E2 component (dihydrolipoyllysine-residue acetyltransferase): QNH39_08875.
  Pyruvate => Acetyl-CoA. 2 Reduced ferredoxin + Acetyl-CoA + CO2 + 2 H+ <=> 2 Oxidized ferredoxin + Pyruvate + CoA (R01196, EC 1.2.7.1, 1.2.7.11). Catalysed by pyruvate ferredoxin oxidoreductase alpha subunit: QNH39_08585, QNH39_14220; pyruvate ferredoxin oxidoreductase gamma subunit: QNH39_08580, QNH39_14215; 2-oxoglutarate/2-oxoacid ferredoxin oxidoreductase subunit alpha: QNH39_07170, QNH39_09910; 2-oxoglutarate/2-oxoacid ferredoxin oxidoreductase subunit beta: QNH39_07175, QNH39_09915.
  3-Methyl-2-oxobutanoic acid => 2-Methylpropanoyl-CoA. 3-Methyl-2-oxobutanoic acid + CoA + NAD+ <=> 2-Methylpropanoyl-CoA + CO2 + NADH + H+ (R01210, EC 1.2.1.25). Catalysed by 2-oxoisovalerate dehydrogenase E1 component subunit alpha: QNH39_18120; 2-oxoisovalerate dehydrogenase E1 component subunit beta: QNH39_18115; dihydrolipoyl dehydrogenase: lpdA; 2-oxoisovalerate dehydrogenase E2 component (dihydrolipoyl transacylase): QNH39_18110.
  2-Oxobutanoate => Propanoyl-CoA. 2 Oxidized ferredoxin + 2-Oxobutanoate + CoA <=> 2 Reduced ferredoxin + Propanoyl-CoA + CO2 + 2 H+ (R01199, EC 1.2.7.1). Catalysed by pyruvate ferredoxin oxidoreductase alpha subunit: QNH39_08585, QNH39_14220; pyruvate ferredoxin oxidoreductase gamma subunit: QNH39_08580, QNH39_14215.
  2-Oxobutanoate <=> (S)-2-Aminobutanoate. (S)-2-Aminobutanoate + 2-Oxoglutarate <=> 2-Oxobutanoate + L-Glutamate (R10991, EC 2.6.1.42). Catalysed by branched-chain amino acid aminotransferase: QNH39_03610, ilvE.
  (S)-3-Methyl-2-oxopentanoic acid => (S)-2-Methylbutanoyl-CoA. (S)-3-Methyl-2-oxopentanoic acid + CoA + NAD+ <=> (S)-2-Methylbutanoyl-CoA + CO2 + NADH + H+ (R03171, EC 1.2.1.25). Catalysed by 2-oxoisovalerate dehydrogenase E1 component subunit alpha: QNH39_18120; 2-oxoisovalerate dehydrogenase E1 component subunit beta: QNH39_18115; dihydrolipoyl dehydrogenase: lpdA; 2-oxoisovalerate dehydrogenase E2 component (dihydrolipoyl transacylase): QNH39_18110.
  Oxaloacetate <=> L-Aspartate. L-Aspartate + 2-Oxoglutarate <=> Oxaloacetate + L-Glutamate (R00355, EC 2.6.1.1). Catalysed by aspartate aminotransferase: QNH39_17350.
  alpha-Isopropylmalate => (2R,3S)-3-Isopropylmalate. (2R,3S)-3-Isopropylmalate <=> alpha-Isopropylmalate (R10170, EC 4.2.1.33). Catalysed by 3-isopropylmalate/(R)-2-methylmalate dehydratase large subunit: leuC; 3-isopropylmalate/(R)-2-methylmalate dehydratase small subunit: leuD.
  (2R,3S)-3-Isopropylmalate => 4-Methyl-2-oxopentanoate. (2R,3S)-3-Isopropylmalate + NAD+ <=> 4-Methyl-2-oxopentanoate + CO2 + NADH + H+ (R10052, EC 1.1.1.85). Catalysed by 3-isopropylmalate dehydrogenase: leuB.
  4-Methyl-2-oxopentanoate <=> L-Leucine. L-Leucine + 2-Oxoglutarate <=> 4-Methyl-2-oxopentanoate + L-Glutamate (R01090, EC 2.6.1.42). Catalysed by branched-chain amino acid aminotransferase: QNH39_03610, ilvE.
  4-Methyl-2-oxopentanoate => 3-Methylbutanoyl-CoA. 4-Methyl-2-oxopentanoate + CoA + NAD+ <=> 3-Methylbutanoyl-CoA + CO2 + NADH + H+ (R01651, EC 1.2.1.25). Catalysed by 2-oxoisovalerate dehydrogenase E1 component subunit alpha: QNH39_18120; 2-oxoisovalerate dehydrogenase E1 component subunit beta: QNH39_18115; dihydrolipoyl dehydrogenase: lpdA; 2-oxoisovalerate dehydrogenase E2 component (dihydrolipoyl transacylase): QNH39_18110.
  2-(2'-Methylthio)ethylmalic acid <=> 3-(2'-Methylthio)ethylmalic acid (R08620, EC 4.2.1.170). Catalysed by 3-isopropylmalate/(R)-2-methylmalate dehydratase large subunit: leuC.
  Links 2-Oxo-5-methylthiopentanoic acid and Homomethionine. 2-Oxo-5-methylthiopentanoic acid + L-Amino acid <=> Homomethionine + 2-Oxo acid (R08622, EC 2.6.1.-). Catalysed by branched-chain amino acid aminotransferase: QNH39_03610, ilvE.
  2-(3'-Methylthio)propylmalic acid <=> 3-(3'-Methylthio)propylmalic acid (R08624, EC 4.2.1.170). Catalysed by 3-isopropylmalate/(R)-2-methylmalate dehydratase large subunit: leuC.
  Links 2-Oxo-6-methylthiohexanoic acid and Dihomomethionine. 2-Oxo-6-methylthiohexanoic acid + L-Amino acid <=> Dihomomethionine + 2-Oxo acid (R08626, EC 2.6.1.-). Catalysed by branched-chain amino acid aminotransferase: QNH39_03610, ilvE.
  2-(4'-Methylthio)butylmalic acid <=> 3-(4'-Methylthio)butylmalic acid (R08628, EC 4.2.1.170). Catalysed by 3-isopropylmalate/(R)-2-methylmalate dehydratase large subunit: leuC.
  2-(5'-Methylthio)pentylmalic acid <=> 3-(5'-Methylthio)pentylmalic acid (R08634, EC 4.2.1.170). Catalysed by 3-isopropylmalate/(R)-2-methylmalate dehydratase large subunit: leuC.
  2-(6'-Methylthio)hexylmalic acid <=> 3-(6'-Methylthio)hexylmalic acid (R08641, EC 4.2.1.170). Catalysed by 3-isopropylmalate/(R)-2-methylmalate dehydratase large subunit: leuC.
  2-(7'-Methylthio)heptylmalic acid <=> 3-(7'-Methylthio)heptylmalic acid (R08645, EC 4.2.1.170). Catalysed by 3-isopropylmalate/(R)-2-methylmalate dehydratase large subunit: leuC.

[Modules complete in this genome]
  Valine/isoleucine biosynthesis, pyruvate => valine / 2-oxobutanoate => isoleucine (M00019)
  Ornithine biosynthesis, glutamate => ornithine (M00028)
  Citrate cycle, first carbon oxidation, oxaloacetate => 2-oxoglutarate (M00010)
  Citrate cycle, second carbon oxidation, 2-oxoglutarate => oxaloacetate (M00011)
  Leucine biosynthesis, 2-oxoisovalerate => 2-oxoisocaproate (M00432)
  Pyruvate oxidation, pyruvate => acetyl-CoA (M00307)
